Terpenoid backbone biosynthesis in an organism or community that the file does not name
Subsystem of SRR9206445.asm1 (Gibbons-Lab/2021_microbiome_course_data), a genome-scale metabolic model of an organism or community that the file does not name. It holds 3 reactions and 3 genes.
The model file names no subsystems; reactions are grouped by the subsystem or pathway that their identifiers have in BiGG, VMH, KEGG or MetaCyc, so a group may be only a fragment of its pathway.

reaction | equation | compartment | EC | gene rule | PMID
GGTT: Geranylgeranyltranstransferase | Geranylgeranyl diphosphate + Isopentenyl diphosphate → All trans Pentaprenyl diphosphate + Diphosphate | cytosol | 2.5.1.81 | k141_83_47 or k141_92_6 | -
PPTT: Trans pentaprenyltranstransferase | Isopentenyl diphosphate + All trans Pentaprenyl diphosphate → All trans Hexaprenyl diphosphate + Diphosphate | cytosol | 2.5.1.- | k141_92_6 | -
MECDPDH_syn: 2C-methyl-D-erythritol 2,4 cyclodiphosphate dehydratase | 2-C-methyl-D-erythritol 2,4-cyclodiphosphate + Nicotinamide adenine dinucleotide phosphate - reduced → 1-hydroxy-2-methyl-2-(E)-butenyl 4-diphosphate + H2O + Nicotinamide adenine dinucleotide phosphate | cytosol | - | k141_45_2 | -

Genes: k141_83_47, k141_92_6, k141_45_2